metaCycRxns (SysBioChalmers/RAVEN): bikaverin biosynthesis
Organism: an organism or community that the file does not name
7 reactions.

reaction | equation | compartment | EC | gene rule | PMID
RXN-16888 | 6-hydroxy-7,10-diketo-3-O-methyl-pre-bikaverin + S-Adenosyl-L-methionine -> S-Adenosyl-homocysteine + Bikaverin | several | - | - | 19400779
RXN-16887 | 6-hydroxy-7,10-diketo-pre-bikaverin + S-Adenosyl-L-methionine -> S-Adenosyl-homocysteine + 6-hydroxy-7,10-diketo-3-O-methyl-pre-bikaverin | several | - | - | 19400779
RXN-16886 | 7-hydroxy-pre-bikaverin + NAD(P)+ -> 7,10-diketo-pre-bikaverin + NADH-P-OR-NOP + 3 H+ | several | - | - | 19400779
RXN-16885 | 7,10-diketo-pre-bikaverin + NADPH + O2 + H+ -> 6-hydroxy-7,10-diketo-pre-bikaverin + NADP + H2O | several | - | - | 19400779
RXN-16884 | 3,8,10,11-tetrahydroxy-1-methyl-12H-benzo[b]xanthen-12-one + NADPH + O2 + H+ -> 7-hydroxy-pre-bikaverin + NADP + H2O | several | - | - | 19400779
RXN-16883 | CPD-18209 -> Acyl carrier protein + 3,8,10,11-tetrahydroxy-1-methyl-12H-benzo[b]xanthen-12-one + 3 H2O | several | - | - | 19400779, 17696354
RXN-16882 | Acyl carrier protein + 9 Malonyl-CoA + 9 H+ -> 9 CO2 + 9 CoA + CPD-18209 | several | - | - | 17696354